Glyoxylate and dicarboxylate metabolism in Acinetobacter baumannii WM99c
Subsystem of AGORA2 Acinetobacter baumannii WM99c, a genome-scale metabolic model of Acinetobacter baumannii WM99c, version 2.01. It holds 14 reactions and 17 genes.

reaction | equation | compartment | EC | gene rule | PMID
formamidase | Formamide + H2O → Formate + Ammonium | cytosol | 3.5.1.49 | - | -
Formate Dehydrogenase | Formate + NAD+ → CO2 + NADH | cytosol | 1.2.1.2 | ABWM_RS0104105 or ABWM_RS0104110 | -
glu-L[c]:ferredoxin oxidoreductase (transaminating) | Oxidized ferredoxin + 2 L-glutamate ⇌ 2-Oxoglutarate + Reduced ferredoxin + L-glutamine | cytosol | 1.4.7.1 | 945555.3.2176_5.peg | -
Glyoxylate synthase, reversible | CoA + H+ + L-malate ⇌ Acetyl-CoA + glyoxylate + H2O | cytosol | 2.3.3.9 | 945555.3.2604_45.peg | -
Glyoxylate Oxidase | glyoxylate + H2O + NAD+ → 2 H+ + NADH + oxalate(2-) | cytosol | - | ABWM_RS0115505 or ABWM_RS0114090 or ABWM_RS0102045 or ABWM_RS0112125 or ABWM_RS0109495 or ABWM_RS0102875 or ABWM_RS0119270 | -
Glycolate dehydrogenase (NAD) | glyoxylate + H+ + NADH → glycolate + NAD+ | cytosol | 1.1.1.26 | ABWM_RS0117205 and ABWM_RS0117205 | -
Glycolate Dehydrogenase (NADP) | glyoxylate + H+ + NADPH → glycolate + NADP+ | cytosol | 1.1.1.79 | ABWM_RS0117205 and ABWM_RS0117205 | -
hydroxypyruvate isomerase | 3-hydroxypyruvate ⇌ 2-Hydroxy-3-oxopropanoate | cytosol | 5.3.1.22 | ABWM_RS0106995 | -
tartronate semialdehyde reductase irreversible | 2-Hydroxy-3-oxopropanoate + H+ + NADH → D-glycerate + NAD+ | cytosol | - | ABWM_RS0119815 | -
(R,R)-tartrate carboxy-lyase (D-glycerate-forming) | H+ + L-tartrate ⇌ CO2 + D-glycerate | cytosol | 4.1.1.73 | ABWM_RS0118360 and ABWM_RS0118360 | -
tartronate semialdehyde reductase, NADP | 2-Hydroxy-3-oxopropanoate + H+ + NADPH ⇌ D-glycerate + NADP+ | cytosol | 1.1.1.60 | ABWM_RS0119815 | -
Phosphoglycolate Phosphatase | 2-phosphonatoglycolate(3-) + H2O → glycolate + phosphate | cytosol | 3.1.3.18 | ABWM_RS0102155 or ABWM_RS0117385 | -
tartrate dehydrogenase | NAD+ + L-tartrate ⇌ H+ + NADH + Oxaloglycolate | cytosol | 1.1.1.93 | ABWM_RS0118360 and ABWM_RS0118360 | -
meso-Tartaric acid:NAD+ oxidoreductase | NAD+ + meso-Tartrate ⇌ H+ + NADH + Oxaloglycolate | cytosol | 1.1.1.93 | ABWM_RS0118360 and ABWM_RS0118360 | -

Genes: ABWM_RS0104105, ABWM_RS0104110, 945555.3.2176_5.peg, ABWM_RS0115505, ABWM_RS0114090, ABWM_RS0102045, ABWM_RS0112125, ABWM_RS0109495, ABWM_RS0102875, ABWM_RS0119270, 945555.3.2604_45.peg, ABWM_RS0117205, ABWM_RS0106995, ABWM_RS0102155, ABWM_RS0117385, ABWM_RS0118360, ABWM_RS0119815